One subsystem of AGORA2 Escherichia coli MP021566 1, a genome-scale metabolic model of Escherichia coli MP021566 1, version 2.01: 87 reactions and 74 genes.

1. 2,3-Cyclic UMP 3-nucleotidohydrolase, EC 3.1.4.16
   2,3-cyclic UMP(1-) + Water -> 3-UMP(2-) + proton  (cytosol)
   Genes: ECMP0215661_RS21415

2. 2,3-Cyclic CMP 3-nucleotidohydrolase, EC 3.1.4.16
   2,3-Cyclic CMP + Water -> 3-cmp + proton  (cytosol)
   Genes: ECMP0215661_RS21415

3. 2,3-Cyclic AMP 3-nucleotidohydrolase, EC 3.1.4.16
   2,3-Cyclic AMP + Water -> 3-AMP(2-) + proton  (cytosol)
   Genes: ECMP0215661_RS21415

4. 2,3-Cyclic GMP 3-nucleotidohydrolase, EC 3.1.4.16
   2,3-Cyclic GMP + Water -> 3-GMP + proton  (cytosol)
   Genes: ECMP0215661_RS21415

5. Adenylate Kinase, EC 2.7.4.3
   AMP + ATP <-> 2 ADP  (cytosol)
   Genes: 1116138.3.935_17.peg

6. Adentylate Kinase (GTP), EC 2.7.4.10, 2.7.4.4
   AMP + GTP <-> ADP + GDP  (cytosol)
   Genes: 1116138.3.935_17.peg

7. Adenylate Cyclase, EC 4.6.1.1
   ATP -> 3,5-cyclic AMP(1-) + Diphosphate  (cytosol)
   Genes: (ECMP0215661_RS01355 or WP_000281668.1 or ECMP0215661_RS05120) or (ECMP0215661_RS01355 or WP_000281668.1 or ECMP0215661_RS05120)

8. 3, 5-Cyclic-Nucleotide Phosphodiesterase, EC 3.1.4.17, 3.1.4.53
   3,5-cyclic AMP(1-) + Water -> AMP + proton  (cytosol)
   Genes: ECMP0215661_RS05205

9. ADPribose Diphosphatase, EC 3.6.1.13
   ADPribose + Water -> AMP + 2 proton + alpha-D-Ribose 5-phosphate  (cytosol)
   Genes: ECMP0215661_RS05195

10. AMP nucleosidase, EC 3.2.2.4
   AMP + Water -> Adenine + alpha-D-Ribose 5-phosphate  (cytosol)
   Genes: ECMP0215661_RS10445 or WP_001060221.1

11. adenine deaminase, EC 3.5.4.2
   Adenine + Water + proton -> Hypoxanthine + Ammonium  (cytosol)
   Genes: ECMP0215661_RS02240 or WP_001065718.1

12. hypoxanthine dehydrogenase, EC 1.17.1.4
   Water + Hypoxanthine + Nicotinamide adenine dinucleotide -> proton + Nicotinamide adenine dinucleotide - reduced + Xanthine  (cytosol)
   Genes: ECMP0215661_RS19175 or ECMP0215661_RS06170 or ECMP0215661_RS06165 or ECMP0215661_RS06160

13. Purine-Nucleoside Phosphorylase (Xanthosine), EC 2.4.2.-, 2.4.2.1
   hydrogenphosphate + xanthosine <-> alpha-D-Ribose 1-phosphate + Xanthine  (cytosol)
   Genes: ECMP0215661_RS20860 or ECMP0215661_RS08460 or (WP_000084573.1 or WP_000224879.1)

14. Purine-Nucleoside Phosphorylase (Adenosine), EC 2.4.2.1
   Adenosine + hydrogenphosphate <-> Adenine + alpha-D-Ribose 1-phosphate  (cytosol)
   Genes: ECMP0215661_RS20860 or ECMP0215661_RS08460 or (WP_000224879.1 or WP_000084573.1)

15. Ap4A hydrolase, EC 3.6.1.41
   P(1),P(4)-bis(5-adenosyl) tetraphosphate(4-) + Water -> 2 ADP + 2 proton  (cytosol)
   Genes: ECMP0215661_RS20490

16. 3, 5-Bisphosphate Nucleotidase, EC 3.1.3.7, 3.1.3.97
   Water + adenosine 3,5-bismonophosphate(4-) -> AMP + hydrogenphosphate  (cytosol)
   Genes: ECMP0215661_RS21410 or WP_001241872.1

17. 3,5-Cyclic-nucleotide 5-nucleotidohydrolase
   3,5-Cyclic nucleotide + Water <-> Nucleoside 5-phosphate  (cytosol)
   Genes: ECMP0215661_RS05205

18. ATPcytidine 5-Phosphotransferase, EC 2.7.1.213, 2.7.1.48
   ATP + Cytidine -> ADP + CMP + proton  (cytosol)
   Genes: ECMP0215661_RS10020 or WP_001295424.1 or (WP_001394715.1 or ECMP0215661_RS06400)

19. cytidine kinase (GTP), EC 2.7.1.213, 2.7.1.48
   Cytidine + GTP -> CMP + GDP + proton  (cytosol)
   Genes: ECMP0215661_RS10020 or WP_001295424.1 or (WP_001394715.1 or ECMP0215661_RS06400)

20. Cytidylate Kinase (CMP), EC 2.7.4.14, 2.7.4.25
   ATP + CMP <-> ADP + CDP  (cytosol)
   Genes: WP_000125016.1 or ECMP0215661_RS16175

21. adenylate kinase (CTP)
   AMP + CTP <-> ADP + CDP  (cytosol)
   Genes: 1116138.3.935_17.peg

22. Nucleoside-Diphosphate Kinase (ATP:CDP), EC 2.7.4.6
   ATP + CDP <-> ADP + CTP  (cytosol)
   Genes: ECMP0215661_RS07925 or WP_000963837.1

23. dCTP deaminase, EC 3.5.4.13
   CTP + Water + proton -> Ammonium + UTP  (cytosol)
   Genes: WP_001234767.1 or ECMP0215661_RS10025

24. CTP Synthase (NH3), EC 6.3.4.2
   ATP + Ammonium + UTP -> ADP + CTP + 2 proton + hydrogenphosphate  (cytosol)
   Genes: ECMP0215661_RS06520 or (ECMP0215661_RS04550 or WP_000207680.1)

25. ribonucleoside-triphosphate reductase (CTP), EC 1.17.4.2
   CTP + Reduced thioredoxin -> dCTP + Water + Oxidized thioredoxin  (cytosol)
   Genes: ECMP0215661_RS21310

26. adenylate kinase (dCTP)
   AMP + dCTP <-> ADP + dCDP  (cytosol)
   Genes: 1116138.3.935_17.peg

27. Cytidylate Kinase (dCMP), EC 2.7.4.13, 2.7.4.14, 2.7.4.25
   ATP + dCMP <-> ADP + dCDP  (cytosol)
   Genes: WP_000125016.1 or ECMP0215661_RS16175

28. Nucleoside-Diphosphate Kinase (ATP:dCDP), EC 2.7.4.6
   ATP + dCDP <-> ADP + dCTP  (cytosol)
   Genes: ECMP0215661_RS07925 or WP_000963837.1

29. dCTP deaminase, EC 3.5.4.13
   dCTP + Water + proton -> dUTP + Ammonium  (cytosol)
   Genes: WP_001234767.1 or ECMP0215661_RS10025

30. adenylate kinase (dUTP)
   AMP + dUTP <-> ADP + dUDP  (cytosol)
   Genes: 1116138.3.935_17.peg

31. Nucleoside-Diphosphate Kinase (ATP:dUDP), EC 2.7.4.6
   ATP + dUDP <-> ADP + dUTP  (cytosol)
   Genes: ECMP0215661_RS07925 or WP_000963837.1

32. ATP:dUMP Phosphotransferase, EC 3.2.1.18
   ATP + dUMP <-> ADP + dUDP  (cytosol)
   Genes: ECMP0215661_RS22160 or ECMP0215661_RS02340 or WP_001295237.1

33. UTPcytidine 5-phosphotransferase, EC 2.7.1.48
   Cytidine + UTP -> CMP + proton + UDP  (cytosol)
   Genes: ECMP0215661_RS10020 or WP_001295424.1 or (WP_001394715.1 or ECMP0215661_RS06400)

34. Nucleoside-Diphosphate Kinase (ATP:UDP), EC 2.7.4.6
   ATP + UDP <-> ADP + UTP  (cytosol)
   Genes: 1116138.3.3320_16.peg

35. ribonucleoside-triphosphate reductase (UTP), EC 1.17.4.2
   Reduced thioredoxin + UTP -> dUTP + Water + Oxidized thioredoxin  (cytosol)
   Genes: ECMP0215661_RS21310

36. Uridine triphosphate:AMP phosphotransferase, EC 2.7.4.10
   AMP + UTP <-> ADP + UDP  (cytosol)
   Genes: 1116138.3.935_17.peg

37. Ribonucleoside-Diphosphate Reductase (CDP), EC 1.17.4.1
   CDP + Reduced thioredoxin -> dCDP + Water + Oxidized thioredoxin  (cytosol)
   Genes: ECMP0215661_RS09235 or (ECMP0215661_RS07040 and ECMP0215661_RS07035 and ECMP0215661_RS07045) or ECMP0215661_RS09240

38. Deoxyguanylate Kinase (dGMP:ATP), EC 2.7.4.12, 2.7.4.13, 2.7.4.8
   ATP + dGMP <-> ADP + dGDP  (cytosol)
   Genes: (ECMP0215661_RS02340 or ECMP0215661_RS22160 or WP_001295237.1) or (ECMP0215661_RS02340 or ECMP0215661_RS22160 or WP_001295237.1)

39. adenylate kinase (dGTP)
   AMP + dGTP <-> ADP + dGDP  (cytosol)
   Genes: 1116138.3.935_17.peg

40. Nucleoside-Diphosphate Kinase (ATP:dGDP), EC 2.7.4.6
   ATP + dGDP <-> ADP + dGTP  (cytosol)
   Genes: ECMP0215661_RS07925 or WP_000963837.1

41. Nucleoside triphosphate tripolyhydrolase, EC 3.1.5.1
   dGTP + Water -> Deoxyguanosine + triphosphate(5-)  (cytosol)
   Genes: WP_000057067.1

42. adenylate kinase (Inorganic triphosphate), EC 2.7.4.3
   AMP + triphosphate(5-) <-> ADP + Diphosphate  (cytosol)
   Genes: ECMP0215661_RS18415 or WP_001220233.1

43. Deoxyuridine Kinase (ATP:Deoxyuridine), EC 2.7.1.145, 2.7.1.21
   ATP + Deoxyuridine -> ADP + dUMP + proton  (cytosol)
   Genes: (ECMP0215661_RS14530 or WP_000068089.1) or WP_001173676.1

44. Thymidylate Synthase, EC 2.1.1.45
   dUMP + 5,10-Methylenetetrahydrofolate -> 7,8-Dihydrofolate + dTMP  (cytosol)
   Genes: 1116138.3.3702_20.peg

45. DTMP Kinase, EC 2.7.4.12, 2.7.4.13, 2.7.4.9
   ATP + dTMP -> ADP + dTDP  (cytosol)
   Genes: WP_001257000.1 or ECMP0215661_RS15255

46. adenylate kinase (dTTP)
   AMP + dTTP <-> ADP + dTDP  (cytosol)
   Genes: 1116138.3.935_17.peg

47. Nucleoside-Diphosphate Kinase (ATP:dTDP), EC 2.7.4.6
   ATP + dTDP <-> ADP + dTTP  (cytosol)
   Genes: ECMP0215661_RS07925 or WP_000963837.1

48. Deoxyuridine Phosphorylase, EC 2.4.2.1, 2.4.2.2, 2.4.2.3, 2.4.2.4
   Deoxyuridine + hydrogenphosphate <-> 2-Deoxy-D-ribose 1-phosphate + uracil  (cytosol)
   Genes: ECMP0215661_RS20860 or (WP_000224879.1 or WP_000084573.1)

49. guanosine-5-triphosphate,3-diphosphate diphosphatase, EC 3.6.1.40
   Guanosine 3-diphosphate 5-triphosphate + Water -> proton + hydrogenphosphate + Guanosine 3,5-bis(diphosphate)  (cytosol)
   Genes: WP_001751751.1 or ECMP0215661_RS01495

50. guanosine-3,5-bis(diphosphate) 3-diphosphatase, EC 3.1.7.2
   Water + Guanosine 3,5-bis(diphosphate) -> GDP + Diphosphate  (cytosol)
   Genes: ECMP0215661_RS02330 or ECMP0215661_RS06500

51. Inosine hydrolase, EC 3.2.2.8
   Water + Inosine -> Hypoxanthine + D-ribose  (cytosol)
   Genes: ECMP0215661_RS09590 or ECMP0215661_RS20600

52. Nucleoside-Diphosphate Kinase (ATP:GDP), EC 2.7.4.6
   ATP + GDP <-> ADP + GTP  (cytosol)
   Genes: ECMP0215661_RS07925 or WP_000963837.1

53. Nucleoside-Diphosphate Kinase (ATP:DIDP), EC 2.7.4.6
   ATP + dIDP <-> ADP + dITP(4-)  (cytosol)
   Genes: WP_000963837.1

54. ATP:nucleoside-phosphate phosphotransferase
   ATP + Nucleoside phosphate <-> ADP + Nucleoside diphosphate  (cytosol)
   Genes: WP_001295237.1 or ECMP0215661_RS02340 or ECMP0215661_RS22160

55. 5-Nucleotidase (dAMP), EC 3.1.3.5, 3.1.3.89
   dAMP(2-) + Water -> 2-deoxyadenosine + hydrogenphosphate  (cytosol)
   Genes: ECMP0215661_RS18385

56. Deoxyadenosine Deaminase, EC 3.5.4.4
   2-deoxyadenosine + Water + proton -> Deoxyinosine + Ammonium  (cytosol)
   Genes: ECMP0215661_RS12385 or WP_000567490.1

57. 5-Nucleotidase (AMP), EC 3.1.3.5
   AMP + Water -> Adenosine + hydrogenphosphate  (cytosol)
   Genes: ECMP0215661_RS18385

58. Adenosine Kinase, EC 2.7.1.20, 2.7.1.74
   Adenosine + ATP -> ADP + AMP + proton  (cytosol)
   Genes: ECMP0215661_RS20245 or WP_001269520.1

59. 5-Nucleotidase (dGMP), EC 3.1.3.5, 3.1.3.89
   dGMP + Water -> Deoxyguanosine + hydrogenphosphate  (cytosol)
   Genes: ECMP0215661_RS18385

60. 3, 5-Cyclic-Nucleotide Phosphodiesterase, EC 3.1.4.17, 3.1.4.35
   3,5-cyclic GMP(1-) + Water -> GMP + proton  (cytosol)
   Genes: ECMP0215661_RS05205

61. Guanylate Kinase (GMP:ATP), EC 2.7.4.8
   ATP + GMP <-> ADP + GDP  (cytosol)
   Genes: (ECMP0215661_RS02340 or ECMP0215661_RS22160 or WP_001295237.1) or (ECMP0215661_RS22160 or ECMP0215661_RS02340 or WP_001295237.1)

62. guanylate kinase (GMPdATP), EC 2.7.4.8
   dATP + GMP <-> dADP + GDP  (cytosol)
   Genes: WP_001295237.1 or ECMP0215661_RS02340 or ECMP0215661_RS22160

63. adenylate kinase (dATP)
   AMP + dATP <-> ADP + dADP  (cytosol)
   Genes: 1116138.3.935_17.peg

64. Nucleoside-Diphosphate Kinase (ATP:dADP), EC 2.7.4.6
   ATP + dADP <-> ADP + dATP  (cytosol)
   Genes: ECMP0215661_RS07925 or WP_000963837.1

65. ATP:AMP Phosphotransferase Ec:2.7.4.11
   ATP + dAMP(2-) <-> ADP + dADP  (cytosol)
   Genes: WP_001220233.1 or ECMP0215661_RS18415

66. GMP Reductase, EC 1.7.1.7
   GMP + 2 proton + Nicotinamide adenine dinucleotide phosphate - reduced -> IMP + Nicotinamide adenine dinucleotide phosphate + Ammonium  (cytosol)
   Genes: 1116138.3.538.peg

67. Adenylosuccinate Synthase, EC 6.3.4.4
   L-aspartate + GTP + IMP -> N6-(1,2-Dicarboxyethyl)-AMP + GDP + 2 proton + hydrogenphosphate  (cytosol)
   Genes: 1116138.3.230.peg

68. IMP Dehydrogenase, EC 1.1.1.205
   Water + IMP + Nicotinamide adenine dinucleotide -> proton + Nicotinamide adenine dinucleotide - reduced + Xanthosine 5-phosphate  (cytosol)
   Genes: 1116138.3.3308_19.peg

69. GMP Synthase, EC 6.3.5.2
   ATP + L-glutamine + Water + Xanthosine 5-phosphate -> AMP + L-glutamate + GMP + 2 proton + Diphosphate  (cytosol)
   Genes: 1116138.3.3309_17.peg

70. 5-Nucleotidase (GMP), EC 3.1.3.5
   GMP + Water -> Guanosine + hydrogenphosphate  (cytosol)
   Genes: ECMP0215661_RS18385

71. Guanosine ribohydrolase, EC 3.2.2.1
   Guanosine + Water -> Guanine + D-ribose  (cytosol)
   Genes: ECMP0215661_RS20600 or ECMP0215661_RS09590

72. guanosine kinase, EC 2.7.1.73
   ATP + Guanosine -> ADP + GMP + proton  (cytosol)
   Genes: ECMP0215661_RS18400

73. Guanosine Aminohydrolase, EC 3.5.4.15
   Guanosine + Water + proton <-> Ammonium + xanthosine  (cytosol)
   Genes: ECMP0215661_RS10190

74. Xanthosine hydrolase, EC 3.2.2.8
   Water + xanthosine -> D-ribose + Xanthine  (cytosol)
   Genes: ECMP0215661_RS20600 or ECMP0215661_RS09590

75. 5-Nucleotidase (XMP), EC 3.1.3.5
   Water + Xanthosine 5-phosphate -> hydrogenphosphate + xanthosine  (cytosol)
   Genes: ECMP0215661_RS18385

76. Ribonucleoside-Diphosphate Reductase (ADP), EC 1.17.4.1
   ADP + Reduced thioredoxin -> dADP + Water + Oxidized thioredoxin  (cytosol)
   Genes: ECMP0215661_RS09235 or (ECMP0215661_RS07045 and ECMP0215661_RS07035 and ECMP0215661_RS07040) or ECMP0215661_RS09240

77. Ribonucleoside-Diphosphate Reductase (GDP), EC 1.17.4.1
   GDP + Reduced thioredoxin -> dGDP + Water + Oxidized thioredoxin  (cytosol)
   Genes: ECMP0215661_RS09235 or (ECMP0215661_RS07040 and ECMP0215661_RS07045 and ECMP0215661_RS07035) or ECMP0215661_RS09240

78. Ribonucleoside-Diphosphate Reductase (UDP), EC 1.17.4.1
   Reduced thioredoxin + UDP -> dUDP + Water + Oxidized thioredoxin  (cytosol)
   Genes: ECMP0215661_RS09235 or (ECMP0215661_RS07045 and ECMP0215661_RS07035 and ECMP0215661_RS07040) or ECMP0215661_RS09240

79. ribonucleoside-triphosphate reductase (ATP), EC 1.17.4.2
   ATP + Reduced thioredoxin -> dATP + Water + Oxidized thioredoxin  (cytosol)
   Genes: ECMP0215661_RS21310

80. ribonucleoside-triphosphate reductase (GTP), EC 1.17.4.2
   GTP + Reduced thioredoxin -> dGTP + Water + Oxidized thioredoxin  (cytosol)
   Genes: ECMP0215661_RS21310

81. Sulfate Adenylyltransferase, EC 2.7.7.4
   ATP + proton + sulfate -> 5-adenylyl sulfate(2-) + Diphosphate  (cytosol)
   Genes: 1116138.3.3618_9.peg or 1116138.3.3619_10.peg

82. Adenylyl-Sulfate Kinase, EC 2.7.1.25
   5-adenylyl sulfate(2-) + ATP -> ADP + proton + Phosphoadenosine phosphosulfate  (cytosol)
   Genes: 1116138.3.3617.peg

83. 3, 5-Bisphosphate Nucleotidase (Paps), EC 3.1.3.7
   Water + Phosphoadenosine phosphosulfate -> 5-adenylyl sulfate(2-) + hydrogenphosphate  (cytosol)
   Genes: WP_001241872.1

84. Thymidine Kinase (ATP:Thymidine), EC 2.7.1.145, 2.7.1.21
   ATP + Thymidine -> ADP + dTMP + proton  (cytosol)
   Genes: (ECMP0215661_RS14530 or WP_000068089.1) or WP_001173676.1

85. UMP Kinase, EC 2.7.4.14, 2.7.4.22, 2.7.4.4
   ATP + UMP <-> ADP + UDP  (cytosol)
   Genes: (WP_001220233.1 or ECMP0215661_RS18415) or (ECMP0215661_RS02340 or ECMP0215661_RS22160 or WP_001295237.1)

86. ITPcytidine 5-phosphotransferase, EC 2.7.4.14
   Cytidine + ITP(3-) -> CMP + proton + IDP(3-)  (cytosol)
   Genes: (WP_000125016.1 or ECMP0215661_RS16175) or (ECMP0215661_RS06400 or WP_001394715.1)

87. Nucleoside-Diphosphate Kinase (ATP:IDP), EC 2.7.4.6
   ATP + IDP(3-) <-> ADP + ITP(3-)  (cytosol)
   Genes: ECMP0215661_RS07925 or WP_000963837.1

Genes: ECMP0215661_RS21415, ECMP0215661_RS02240, WP_001065718.1, 1116138.3.935_17.peg, ECMP0215661_RS18415, WP_001220233.1, ECMP0215661_RS01355, WP_000281668.1, ECMP0215661_RS05120, ECMP0215661_RS20245, WP_001269520.1, ECMP0215661_RS05195, 1116138.3.3617.peg, 1116138.3.230.peg, ECMP0215661_RS10445, WP_001060221.1, ECMP0215661_RS20490, ECMP0215661_RS21410, WP_001241872.1, ECMP0215661_RS05205, ECMP0215661_RS06520, ECMP0215661_RS04550, WP_000207680.1, ECMP0215661_RS10020, WP_001295424.1, WP_001394715.1, ECMP0215661_RS06400, WP_000125016.1, ECMP0215661_RS16175, ECMP0215661_RS12385, WP_000567490.1, WP_001234767.1, ECMP0215661_RS10025, ECMP0215661_RS02340, ECMP0215661_RS22160, WP_001295237.1, WP_001257000.1, ECMP0215661_RS15255, ECMP0215661_RS14530, WP_000068089.1, WP_001173676.1, ECMP0215661_RS20860, WP_000224879.1, WP_000084573.1, 1116138.3.538.peg, 1116138.3.3309_17.peg, ECMP0215661_RS20600, ECMP0215661_RS09590, ECMP0215661_RS18400, WP_001751751.1, ECMP0215661_RS01495, ECMP0215661_RS19175, ECMP0215661_RS06170, ECMP0215661_RS06165, ECMP0215661_RS06160, 1116138.3.3308_19.peg, ECMP0215661_RS07925, WP_000963837.1, 1116138.3.3320_16.peg, ECMP0215661_RS18385, WP_000057067.1, ECMP0215661_RS02330, ECMP0215661_RS06500, ECMP0215661_RS08460, ECMP0215661_RS09235, ECMP0215661_RS07045, ECMP0215661_RS07035, ECMP0215661_RS07040, ECMP0215661_RS09240, ECMP0215661_RS21310, 1116138.3.3618_9.peg, 1116138.3.3619_10.peg, 1116138.3.3702_20.peg, ECMP0215661_RS10190

Subsystem: Nucleotide interconversion